Organism: Bos taurus
Category: Metabolic
Propagated by homology from PW025627

Summary
A triglyceride (TG, triacylglycerol, TAG, or triacylglyceride) is an ester derived from glycerol and three fatty acids. Triglycerides are the main constituents of body fat in humans and other animals, as well as vegetable fat. They are also present in the blood to enable the bidirectional transference of adipose fat and blood glucose from the liver, and are a major component of human skin oils. (Wikipedia) De novo biosynthesis of triglycerides is also known as the phosphatidic acid pathway, and it is mainly associated with the liver and adipose tissue. All membrane-localized enzymes are coloured dark green in the image. First, dihydroxyacetone phosphate (or glycerone phosphate) from glycolysis is used by the cytosolic enzyme glycerol-3-phosphate dehydrogenase [NAD(+)] to synthesize sn-glycerol 3-phosphate. Second, the mitochondrial outer membrane enzyme glycerol-3-phosphate acyltransferase esterifies an acyl-group to the sn-1 position of sn-glycerol 3-phosphate to form 1-acyl-sn-glycerol 3-phosphate (lysophosphatidic acid or LPA). The next three steps are localized to the endoplasmic reticulum membrane. The enzyme 1-acyl-sn-glycerol-3-phosphate acyltransferase converts LPA into phosphatidic acid (1,2-diacyl-sn-glycerol 3-phosphate) by esterifying an acyl-group to the sn-2 position of the glycerol backbone. Next, magnesium-dependent phosphatidate phosphatase catalyzes the conversion of phosphatidic acid into diacylglycerol. Last, the enzyme diacylglycerol O-acyltransferase synthesizes triacylglycerol from diacylglycerol and a fatty acyl-CoA.

Reactions among these elements
1. Dihydroxyacetone phosphate + NADH => Glycerol 3-phosphate + NAD; catalyst: Glycerol-3-phosphate dehydrogenase [NAD(+)], cytoplasmic (GPD1)
2. Arachidonyl-CoA + Glycerol 3-phosphate => Coenzyme A + LysoPA(20:4(5Z,8Z,11Z,14Z)/0:0); catalyst: Glycerol-3-phosphate acyltransferase (GNPAT)
3. LysoPA(20:4(5Z,8Z,11Z,14Z)/0:0) + Stearoyl-CoA => Coenzyme A + PA(20:4(5Z,8Z,11Z,14Z)/18:0); catalyst: 1-Acyl-sn-glycerol-3-phosphate acyltransferase
4. PA(20:4(5Z,8Z,11Z,14Z)/18:0) + Water => DG(20:4(5Z,8Z,11Z,14Z)/18:0/0:0) + Phosphate; catalyst: Phosphatidate phosphatase
5. DG(20:4(5Z,8Z,11Z,14Z)/18:0/0:0) + Eicosatetraenoyl-CoA => TG(20:4(5Z,8Z,11Z,14Z)/18:0/20:4(8Z,11Z,14Z,17Z)) + Coenzyme A; catalyst: Diacylglycerol O-acyltransferase

Proteins
Glycerol-3-phosphate dehydrogenase [NAD(+)], cytoplasmic (GPD1, Q5EA88)

Metabolites
Arachidonyl-CoA; Coenzyme A; DG(20:4(5Z,8Z,11Z,14Z)/18:0/0:0); Dihydroxyacetone phosphate; Eicosatetraenoyl-CoA; Glycerol 3-phosphate; Hydrogen Ion; LysoPA(20:4(5Z,8Z,11Z,14Z)/0:0); NAD; NADH; PA(20:4(5Z,8Z,11Z,14Z)/18:0); Phosphate; Stearoyl-CoA; TG(20:4(5Z,8Z,11Z,14Z)/18:0/20:4(8Z,11Z,14Z,17Z)); Water

Pathway: De Novo Triacylglycerol Biosynthesis TG(20:4(5Z,8Z,11Z,14Z)/18:0/20:4(8Z,11Z,14Z,17Z)) (PW158721)